One subsystem of BiGGr 562_19635, a genome-scale metabolic model of Escherichia coli (genome 562.19635): 5 reactions and 5 genes.
The model file names no subsystems; reactions are grouped by the subsystem or pathway that their identifiers have in BiGG, VMH, KEGG or MetaCyc, so a group may be only a fragment of its pathway.

1. N-acetylglucosamine kinase, EC 2.7.1.59
   N-acetyl-D-glucosamine + ATP(4-) → N-acetyl-D-glucosamine 6-phosphate(2-) + ADP(3-) + hydron  (cytosol)
   Genes: OHNHADJM_01083

2. L-alanyl-gamma-glutamate epimerase, EC 5.1.1.20
   L-alanyl-D-glutamate(1-) ⇌ L-alanyl-L-glutamate(1-)  (cytosol)
   Genes: OHNHADJM_01310

3. L-alanyl-gamma-L-glutamate peptidase, EC 3.4.13.18
   L-alanyl-L-glutamate(1-) + H2O → L-alanine + L-glutamate(1-)  (cytosol)
   Genes: OHNHADJM_00314

4. 1,6-anhydrous-N-Acetylmuramate kinase
   1,6-anhydro-N-acetyl-beta-muramate + ATP(4-) + H2O → N-acetyl-beta-muramate 6-phosphate + ADP(3-) + hydron  (cytosol)
   Genes: OHNHADJM_01619

5. D-alanine-D-alanine dipeptidase, EC 3.4.13.22
   D-alanyl-D-alanine zwitterion + H2O → 2 D-alanine  (cytosol)
   Genes: GAP

Genes: OHNHADJM_01083, OHNHADJM_01310, OHNHADJM_00314, OHNHADJM_01619, GAP

Subsystem: Murein Recycling